A KEGG organism pathway
Organism: Sphingopyxis sp. BSN-002 (Prokaryotes > Bacteria > Alphaproteobacteria > Sphingopyxis)
Projected from a reference pathway through KEGG orthologs, so not all of it need apply to this organism.

Reaction sequence 1:
(1) alpha-D-Galactose => alpha-D-Galactose 1-phosphate. ATP + alpha-D-Galactose <=> ADP + alpha-D-Galactose 1-phosphate (R01092, EC 2.7.1.6). Catalysed by galactokinase: galK (L7H23_09805).
(2) alpha-D-Galactose 1-phosphate <=> UDP-alpha-D-galactose. UDP-glucose + alpha-D-Galactose 1-phosphate <=> D-Glucose 1-phosphate + UDP-alpha-D-galactose (R00955, EC 2.7.7.12). Catalysed by UDPglucose--hexose-1-phosphate uridylyltransferase: L7H23_09810.

Further reactions:
UDP-alpha-D-galactose <=> UDP-glucose. UDP-glucose <=> UDP-alpha-D-galactose (R00291, EC 5.1.3.2). Catalysed by UDP-glucose 4-epimerase: galE (L7H23_03790).
alpha-D-Glucose <=> alpha-D-Glucose 6-phosphate. ATP + alpha-D-Glucose <=> ADP + alpha-D-Glucose 6-phosphate (R01786, EC 2.7.1.2). Catalysed by glucokinase: glk (L7H23_03125).
alpha-D-Galactosyl-(1->3)-1D-myo-inositol <=> D-Galactose + myo-Inositol. alpha-D-Galactosyl-(1->3)-1D-myo-inositol + H2O <=> myo-Inositol + D-Galactose (R01194, EC 3.2.1.22). Catalysed by alpha-galactosidase: L7H23_09815.
Raffinose => Sucrose. Raffinose + H2O <=> D-Galactose + Sucrose (R01103, EC 3.2.1.22). Catalysed by alpha-galactosidase: L7H23_09815.
Sucrose => D-Glucose + D-Fructose. Sucrose + H2O <=> D-Fructose + D-Glucose (R00801, EC 3.2.1.20). Catalysed by alpha-glucosidase: L7H23_17250.
Melibiose => D-Galactose + D-Glucose. Melibiose + H2O <=> D-Galactose + D-Glucose (R01101, EC 3.2.1.22). Catalysed by alpha-galactosidase: L7H23_09815.
Stachyose => D-Galactose + Raffinose. Stachyose + H2O <=> Raffinose + D-Galactose (R03634, EC 3.2.1.22). Catalysed by alpha-galactosidase: L7H23_09815.
D-Gal alpha 1->6D-Gal alpha 1->6D-Glucose => Melibiose + D-Galactose. D-Gal alpha 1->6D-Gal alpha 1->6D-Glucose + H2O <=> D-Galactose + Melibiose (R05549, EC 3.2.1.22). Catalysed by alpha-galactosidase: L7H23_09815.
D-Glucose 1-phosphate <=> UDP-glucose. UTP + D-Glucose 1-phosphate <=> Diphosphate + UDP-glucose (R00289, EC 2.7.7.9). Catalysed by UTP--glucose-1-phosphate uridylyltransferase: galU (L7H23_07615).
3-beta-D-Galactosyl-sn-glycerol <=> Glycerol + D-Galactose. 3-beta-D-Galactosyl-sn-glycerol + H2O <=> D-Galactose + Glycerol (R01104, EC 3.2.1.22). Catalysed by alpha-galactosidase: L7H23_09815.
Epimelibiose <=> D-Mannose + D-Galactose. Epimelibiose + H2O <=> D-Mannose + D-Galactose (R01329, EC 3.2.1.22). Catalysed by alpha-galactosidase: L7H23_09815.
Melibiitol <=> D-Sorbitol + D-Galactose. Melibiitol + H2O <=> D-Sorbitol + D-Galactose (R02926, EC 3.2.1.22). Catalysed by alpha-galactosidase: L7H23_09815.

Name of this pathway: Galactose metabolism - Sphingopyxis sp. BSN-002
KEGG pathway spbs00052
Class: Metabolism > Carbohydrate metabolism

Modules complete in this genome:
UDP-Gal biosynthesis, Gal => UDP-Gal (M00554)
